A KEGG organism pathway
Organism: Rhodopseudomonas sp. P2A-2r (Prokaryotes > Bacteria > Alphaproteobacteria > Rhodopseudomonas)
Genes are placed on KEGG's reference pathway by orthology. The organism may not use every step.
Only part of this genome's gene assignments is listed here.

## Reactions
* 5-Oxopentanoate <=> Glutarate. 5-Oxopentanoate + NAD+ + H2O <=> Glutarate + NADH + H+ (R02401, EC 1.2.1.20). Catalysed by succinate-semialdehyde dehydrogenase / glutarate-semialdehyde dehydrogenase: ONR75_00480, ONR75_13935, ONR75_22650.
* Glutaryl-CoA => Crotonoyl-CoA. Glutaryl-CoA + Electron-transferring flavoprotein <=> Crotonoyl-CoA + Reduced electron-transferring flavoprotein + CO2 (R02488, EC 1.3.8.6). Catalysed by glutaryl-CoA dehydrogenase: ONR75_08055.
* Crotonoyl-CoA => (S)-3-Hydroxybutanoyl-CoA. (S)-3-Hydroxybutanoyl-CoA <=> Crotonoyl-CoA + H2O (R03026, EC 4.2.1.17). Catalysed by 3-hydroxyacyl-CoA dehydrogenase / enoyl-CoA hydratase / 3-hydroxybutyryl-CoA epimerase: ONR75_23800, ONR75_29700, ONR75_31640.
* (S)-3-Hydroxybutanoyl-CoA <=> Acetoacetyl-CoA. (S)-3-Hydroxybutanoyl-CoA + NAD+ <=> Acetoacetyl-CoA + NADH + H+ (R01975, EC 1.1.1.35). Catalysed by 3-hydroxyacyl-CoA dehydrogenase / enoyl-CoA hydratase / 3-hydroxybutyryl-CoA epimerase: ONR75_23800, ONR75_29700, ONR75_31640.
* Acetoacetyl-CoA => Acetyl-CoA. 2 Acetyl-CoA <=> CoA + Acetoacetyl-CoA (R00238, EC 2.3.1.9). Catalysed by acetyl-CoA C-acetyltransferase: ONR75_14495, ONR75_20885, ONR75_23705, ONR75_23805, ONR75_25985, ONR75_29705, ONR75_31650.
* [Dihydrolipoyllysine-residue succinyltransferase] S-glutaryldihydrolipoyllysine => Glutaryl-CoA. Glutaryl-CoA + Enzyme N6-(dihydrolipoyl)lysine <=> CoA + [Dihydrolipoyllysine-residue succinyltransferase] S-glutaryldihydrolipoyllysine (R02571, EC 2.3.1.61). Catalysed by 2-oxoglutarate dehydrogenase E2 component (dihydrolipoamide succinyltransferase): odhB (ONR75_02470).
* Enzyme N6-(dihydrolipoyl)lysine => Enzyme N6-(lipoyl)lysine. Enzyme N6-(dihydrolipoyl)lysine + NAD+ <=> Enzyme N6-(lipoyl)lysine + NADH + H+ (R07618, EC 1.8.1.4). Catalysed by dihydrolipoyl dehydrogenase: lpdA (ONR75_02480), lpdA (ONR75_19335).
* L-Lysine <=> (3S)-3,6-Diaminohexanoate (R00461, EC 5.4.3.2). Catalysed by lysine 2,3-aminomutase: ONR75_17080.
* D-Lysine <=> 6-Amino-2-oxohexanoate. D-Lysine + 2-Oxo acid <=> 6-Amino-2-oxohexanoate + D-Amino acid (R02851, EC 2.6.1.21). Catalysed by D-alanine transaminase: ONR75_17555.
* 4-Trimethylammoniobutanal => 4-Trimethylammoniobutanoate. 4-Trimethylammoniobutanal + NAD+ + H2O <=> 4-Trimethylammoniobutanoate + NADH + H+ (R03283, EC 1.2.1.3). Catalysed by aldehyde dehydrogenase (NAD+): ONR75_11780, ONR75_16005.

The pathway described above: Lysine degradation - Rhodopseudomonas sp. P2A-2r
KEGG pathway rhor00310
Class: Metabolism > Amino acid metabolism
